filtered-Reactions.tbl (DriesClose/Validation-PaRMMoSaHN): UDP-N-acetylmuramoyl-pentapeptide biosynthesis III (meso-diaminopimelate containing)
Organism: an organism or community that the file does not name
8 reactions and 7 genes.

- Phosphoenolpyruvate + UDP-N-acetylglucosamine => Phosphate + UDP-N-acetylglucosamine enolpyruvate in the cytosol. Phosphoenolpyruvate:UDP-N-acetyl-D-glucosamine 1-carboxyvinyl-transferase (EC 2.5.1.7), encoded by KDHFCO_01735 or KDHFCO_02685.
- H+ + NADH + UDP-N-acetylglucosamine enolpyruvate => NAD + UDP-MurNAc in the cytosol. UDP-N-acetylmuramate:NADP+ oxidoreductase (EC 1.3.1.98, 1.1.1.158), encoded by KDHFCO_06970.
- ATP + L-Alanine + UDP-MurNAc => Phosphate + H+ + ADP + UDP-N-acetylmuramoyl-L-alanine in the cytosol. UDP-N-acetylmuramate:L-alanine ligase (ADP-forming) (EC 6.3.2.8), encoded by KDHFCO_12020.
- H+ + NADPH + UDP-N-acetylglucosamine enolpyruvate => NADP + UDP-MurNAc in the cytosol. UDP-N-acetylmuramate:NADP+ oxidoreductase (EC 1.3.1.98, 1.1.1.158), encoded by KDHFCO_06970.
- ATP + 2 D-Alanine => Phosphate + H+ + ADP + Ala-Ala in the cytosol. D-AlanineD-Alanine ligase (ADP-forming) (EC 6.3.2.4), encoded by KDHFCO_01905.
- ATP + Ala-Ala + UDP-N-acetylmuramoyl-L-alanyl-D-glutamyl-L-lysine => Phosphate + H+ + ADP + UDP-N-acetylmuramoyl-L-alanyl-D-glutamyl-L-lysyl-D-alanyl-D-alanine in the cytosol. UDP-N-acetylmuramoyl-L-alanyl-D-glutamyl-L-lysine:alanyl-D-alanine ligase (ADP-forming) (EC 6.3.2.10), encoded by KDHFCO_01910.
- ATP + Ala-Ala + UDP-N-acetylmuramoyl-L-alanyl-D-gamma-glutamyl-meso-2-6-diaminopimelate => Phosphate + H+ + ADP + UDP-N-acetylmuramoyl-L-alanyl-D-glutamyl-6-carboxy-L-lysyl-D-alanyl- D-alanine in the cytosol. UDP-N-acetylmuramoyl-L-alanyl-D-glutamyl-meso-2,6-diaminoheptanedioate:D-alanyl-D-alanine ligase(ADP-forming) (EC 6.3.2.10), encoded by KDHFCO_01910.
- ATP + meso-2,6-Diaminopimelate + UDP-N-acetylmuramoyl-L-alanyl-D-glutamate => Phosphate + H+ + ADP + UDP-N-acetylmuramoyl-L-alanyl-D-gamma-glutamyl-meso-2-6-diaminopimelate in the cytosol. UDP-N-acetylmuramoyl-L-alanyl-D-glutamate:(L)-meso-2,6-diaminoheptanedioate gamma-ligase (ADP-forming) (EC 6.3.2.13), encoded by KDHFCO_10315.

Genes: KDHFCO_01735, KDHFCO_02685, KDHFCO_01905, KDHFCO_10315, KDHFCO_06970, KDHFCO_12020, KDHFCO_01910